benzene degradation in an organism or community that the file does not name
Subsystem of ecoli (jotech/gapseq), a genome-scale metabolic model of an organism or community that the file does not name. It holds 6 reactions and 1 gene.

- NAD + cis-Benzeneglycol <=> H+ + NADH + Catechol in the cytosol. cis-1,2-dihydrobenzene-1,2-diol:NAD+ oxidoreductase (EC 1.3.1.19), encoded by NP_417036.1. KEGG R00812; MetaNetX MNXR106701.
- NAD + Toluene-cis-dihydrodiol <=> H+ + NADH + 3-Methylcatechol in the cytosol. Toluene-cis-1,2-dihydrodiol:NAD+ oxidoreductase (EC 1.3.1.19), encoded by NP_417036.1. KEGG R04088; MetaNetX MNXR108647.
- NAD + Styrene cis-glycol <=> H+ + NADH + 3-Vinylcatechol in the cytosol. rxn03655 (EC 1.3.1.19), encoded by NP_417036.1. KEGG R05354; MetaNetX MNXR109505.
- NAD + 3,4,6-Trichloro-cis-1,2-dihydroxycyclohexa-3,5-diene => H+ + NADH + 3,4,6-Trichlorocatechol in the cytosol. cis-1,2-dihydrobenzene-1,2-diol:NAD+ oxidoreductase (EC 1.3.1.19), encoded by NP_417036.1. KEGG R06832; MetaNetX MNXR110577.
- NAD + 3-Chloro-cis-1,2-dihydroxycyclohexa-3,5-diene <=> H+ + NADH + 3-Chlorocatechol in the cytosol. cis-1,2-dihydrobenzene-1,2-diol:NAD+ oxidoreductase (EC 1.3.1.19), encoded by NP_417036.1. KEGG R06857; MetaNetX MNXR110596.
- NAD + 1,2-Dihydrophthalic acid => H+ + NADH + Phthalate in the cytosol. 1,2-dihydrophthalic acid:NAD+ oxidoreductase (EC 1.3.1.19), encoded by NP_417036.1. KEGG R07703; MetaNetX MNXR111296.